ecModel (SysBioChalmers/EnzymeConstrained_humanModels): Reactions with no subsystem (part 5 of 5)
Organism: Homo sapiens
1978 reactions and 1978 genes.

1589. prot_Q9BQK8_exchange
   -> prot_Q9BQK8  (extracellular)
   Genes: LPIN3

1590. prot_Q9BRB3_exchange
   -> prot_Q9BRB3  (extracellular)
   Genes: PIGQ

1591. prot_Q9BRC7_exchange
   -> prot_Q9BRC7  (extracellular)
   Genes: PLCD4

1592. prot_Q9BRR6_exchange
   -> prot_Q9BRR6  (extracellular)
   Genes: ADPGK

1593. prot_Q9BRS2_exchange
   -> prot_Q9BRS2  (extracellular)
   Genes: RIOK1

1594. prot_Q9BSD7_exchange
   -> prot_Q9BSD7  (extracellular)
   Genes: NTPCR

1595. prot_Q9BSE5_exchange
   -> prot_Q9BSE5  (extracellular)
   Genes: AGMAT

1596. prot_Q9BT22_exchange
   -> prot_Q9BT22  (extracellular)
   Genes: ALG1

1597. prot_Q9BT40_exchange
   -> prot_Q9BT40  (extracellular)
   Genes: INPP5K

1598. prot_Q9BT43_exchange
   -> prot_Q9BT43  (extracellular)
   Genes: POLR3GL

1599. prot_Q9BTE0_exchange
   -> prot_Q9BTE0  (extracellular)
   Genes: NAT9

1600. prot_Q9BTU6_exchange
   -> prot_Q9BTU6  (extracellular)
   Genes: PI4K2A

1601. prot_Q9BTY2_exchange
   -> prot_Q9BTY2  (extracellular)
   Genes: FUCA2

1602. prot_Q9BTZ2_exchange
   -> prot_Q9BTZ2  (extracellular)
   Genes: DHRS4

1603. prot_Q9BU02_exchange
   -> prot_Q9BU02  (extracellular)
   Genes: THTPA

1604. prot_Q9BUB5_exchange
   -> prot_Q9BUB5  (extracellular)
   Genes: MKNK1

1605. prot_Q9BUI4_exchange
   -> prot_Q9BUI4  (extracellular)
   Genes: POLR3C

1606. prot_Q9BUM1_exchange
   -> prot_Q9BUM1  (extracellular)
   Genes: G6PC3

1607. prot_Q9BUP3_exchange
   -> prot_Q9BUP3  (extracellular)
   Genes: HTATIP2

1608. prot_Q9BUT1_exchange
   -> prot_Q9BUT1  (extracellular)
   Genes: BDH2

1609. prot_Q9BV10_exchange
   -> prot_Q9BV10  (extracellular)
   Genes: ALG12

1610. prot_Q9BV20_exchange
   -> prot_Q9BV20  (extracellular)
   Genes: MRI1

1611. prot_Q9BV23_exchange
   -> prot_Q9BV23  (extracellular)
   Genes: ABHD6

1612. prot_Q9BV57_exchange
   -> prot_Q9BV57  (extracellular)
   Genes: ADI1

1613. prot_Q9BV79_exchange
   -> prot_Q9BV79  (extracellular)
   Genes: MECR

1614. prot_Q9BVG9_exchange
   -> prot_Q9BVG9  (extracellular)
   Genes: PTDSS2

1615. prot_Q9BVJ7_exchange
   -> prot_Q9BVJ7  (extracellular)
   Genes: DUSP23

1616. prot_Q9BVK2_exchange
   -> prot_Q9BVK2  (extracellular)
   Genes: ALG8

1617. prot_Q9BVL2_exchange
   -> prot_Q9BVL2  (extracellular)
   Genes: NUP58

1618. prot_Q9BVS4_exchange
   -> prot_Q9BVS4  (extracellular)
   Genes: RIOK2

1619. prot_Q9BW27_exchange
   -> prot_Q9BW27  (extracellular)
   Genes: NUP85

1620. prot_Q9BW60_exchange
   -> prot_Q9BW60  (extracellular)
   Genes: ELOVL1

1621. prot_Q9BW72_exchange
   -> prot_Q9BW72  (extracellular)
   Genes: HIGD2A

1622. prot_Q9BW91_exchange
   -> prot_Q9BW91  (extracellular)
   Genes: NUDT9

1623. prot_Q9BWD1_exchange
   -> prot_Q9BWD1  (extracellular)
   Genes: ACAT2

1624. prot_Q9BWT3_exchange
   -> prot_Q9BWT3  (extracellular)
   Genes: PAPOLG

1625. prot_Q9BWU1_exchange
   -> prot_Q9BWU1  (extracellular)
   Genes: CDK19

1626. prot_Q9BX95_exchange
   -> prot_Q9BX95  (extracellular)
   Genes: SGPP1

1627. prot_Q9BXA6_exchange
   -> prot_Q9BXA6  (extracellular)
   Genes: TSSK6

1628. prot_Q9BXM7_exchange
   -> prot_Q9BXM7  (extracellular)
   Genes: PINK1

1629. prot_Q9BY32_exchange
   -> prot_Q9BY32  (extracellular)
   Genes: ITPA

1630. prot_Q9BY43_exchange
   -> prot_Q9BY43  (extracellular)
   Genes: CHMP4A

1631. prot_Q9BY49_exchange
   -> prot_Q9BY49  (extracellular)
   Genes: PECR

1632. prot_Q9BY50_exchange
   -> prot_Q9BY50  (extracellular)
   Genes: SEC11C

1633. prot_Q9BY64_exchange
   -> prot_Q9BY64  (extracellular)
   Genes: UGT2B28

1634. prot_Q9BY76_exchange
   -> prot_Q9BY76  (extracellular)
   Genes: ANGPTL4

1635. prot_Q9BY84_exchange
   -> prot_Q9BY84  (extracellular)
   Genes: DUSP16

1636. prot_Q9BYC5_exchange
   -> prot_Q9BYC5  (extracellular)
   Genes: FUT8

1637. prot_Q9BYG0_exchange
   -> prot_Q9BYG0  (extracellular)
   Genes: B3GNT5

1638. prot_Q9BYT3_exchange
   -> prot_Q9BYT3  (extracellular)
   Genes: STK33

1639. prot_Q9BYW2_exchange
   -> prot_Q9BYW2  (extracellular)
   Genes: SETD2

1640. prot_Q9BZ23_exchange
   -> prot_Q9BZ23  (extracellular)
   Genes: PANK2

1641. prot_Q9BZ95_exchange
   -> prot_Q9BZ95  (extracellular)
   Genes: NSD3

1642. prot_Q9BZL6_exchange
   -> prot_Q9BZL6  (extracellular)
   Genes: PRKD2

1643. prot_Q9BZM1_exchange
   -> prot_Q9BZM1  (extracellular)
   Genes: PLA2G12A

1644. prot_Q9BZQ4_exchange
   -> prot_Q9BZQ4  (extracellular)
   Genes: NMNAT2

1645. prot_Q9BZX2_exchange
   -> prot_Q9BZX2  (extracellular)
   Genes: UCK2

1646. prot_Q9C0B5_exchange
   -> prot_Q9C0B5  (extracellular)
   Genes: ZDHHC5

1647. prot_Q9C0D9_exchange
   -> prot_Q9C0D9  (extracellular)
   Genes: SELENOI

1648. prot_Q9C0I1_exchange
   -> prot_Q9C0I1  (extracellular)
   Genes: MTMR12

1649. prot_Q9C0J1_exchange
   -> prot_Q9C0J1  (extracellular)
   Genes: B3GNT4

1650. prot_Q9GZS1_exchange
   -> prot_Q9GZS1  (extracellular)
   Genes: POLR1E

1651. prot_Q9GZT4_exchange
   -> prot_Q9GZT4  (extracellular)
   Genes: SRR

1652. prot_Q9GZU7_exchange
   -> prot_Q9GZU7  (extracellular)
   Genes: CTDSP1

1653. prot_Q9GZZ1_exchange
   -> prot_Q9GZZ1  (extracellular)
   Genes: NAA50

1654. prot_Q9H008_exchange
   -> prot_Q9H008  (extracellular)
   Genes: LHPP

1655. prot_Q9H093_exchange
   -> prot_Q9H093  (extracellular)
   Genes: NUAK2

1656. prot_Q9H0A0_exchange
   -> prot_Q9H0A0  (extracellular)
   Genes: NAT10

1657. prot_Q9H0C8_exchange
   -> prot_Q9H0C8  (extracellular)
   Genes: ILKAP

1658. prot_Q9H0K1_exchange
   -> prot_Q9H0K1  (extracellular)
   Genes: SIK2

1659. prot_Q9H0N5_exchange
   -> prot_Q9H0N5  (extracellular)
   Genes: PCBD2

1660. prot_Q9H0P0_exchange
   -> prot_Q9H0P0  (extracellular)
   Genes: NT5C3A

1661. prot_Q9H1B5_exchange
   -> prot_Q9H1B5  (extracellular)
   Genes: XYLT2

1662. prot_Q9H1D9_exchange
   -> prot_Q9H1D9  (extracellular)
   Genes: POLR3F

1663. prot_Q9H1M0_exchange
   -> prot_Q9H1M0  (extracellular)
   Genes: NUP62CL

1664. prot_Q9H237_exchange
   -> prot_Q9H237  (extracellular)
   Genes: PORCN

1665. prot_Q9H2F3_exchange
   -> prot_Q9H2F3  (extracellular)
   Genes: HSD3B7

1666. prot_Q9H2G2_exchange
   -> prot_Q9H2G2  (extracellular)
   Genes: SLK

1667. prot_Q9H2K8_exchange
   -> prot_Q9H2K8  (extracellular)
   Genes: TAOK3

1668. prot_Q9H2U2_exchange
   -> prot_Q9H2U2  (extracellular)
   Genes: PPA2

1669. prot_Q9H2X6_exchange
   -> prot_Q9H2X6  (extracellular)
   Genes: HIPK2

1670. prot_Q9H3H5_exchange
   -> prot_Q9H3H5  (extracellular)
   Genes: DPAGT1

1671. prot_Q9H3S4_exchange
   -> prot_Q9H3S4  (extracellular)
   Genes: TPK1

1672. prot_Q9H3S5_exchange
   -> prot_Q9H3S5  (extracellular)
   Genes: PIGM

1673. prot_Q9H3S7_exchange
   -> prot_Q9H3S7  (extracellular)
   Genes: PTPN23

1674. prot_Q9H422_exchange
   -> prot_Q9H422  (extracellular)
   Genes: HIPK3

1675. prot_Q9H477_exchange
   -> prot_Q9H477  (extracellular)
   Genes: RBKS

1676. prot_Q9H479_exchange
   -> prot_Q9H479  (extracellular)
   Genes: FN3K

1677. prot_Q9H490_exchange
   -> prot_Q9H490  (extracellular)
   Genes: PIGU

1678. prot_Q9H4A3_exchange
   -> prot_Q9H4A3  (extracellular)
   Genes: WNK1

1679. prot_Q9H4A4_exchange
   -> prot_Q9H4A4  (extracellular)
   Genes: RNPEP

1680. prot_Q9H4B4_exchange
   -> prot_Q9H4B4  (extracellular)
   Genes: PLK3

1681. prot_Q9H4F1_exchange
   -> prot_Q9H4F1  (extracellular)
   Genes: ST6GALNAC4

1682. prot_Q9H553_exchange
   -> prot_Q9H553  (extracellular)
   Genes: ALG2

1683. prot_Q9H5I1_exchange
   -> prot_Q9H5I1  (extracellular)
   Genes: SUV39H2

1684. prot_Q9H5J4_exchange
   -> prot_Q9H5J4  (extracellular)
   Genes: ELOVL6

1685. prot_Q9H6E5_exchange
   -> prot_Q9H6E5  (extracellular)
   Genes: TUT1

1686. prot_Q9H6R3_exchange
   -> prot_Q9H6R3  (extracellular)
   Genes: ACSS3

1687. prot_Q9H6R6_exchange
   -> prot_Q9H6R6  (extracellular)
   Genes: ZDHHC6

1688. prot_Q9H6U8_exchange
   -> prot_Q9H6U8  (extracellular)
   Genes: ALG9

1689. prot_Q9H773_exchange
   -> prot_Q9H773  (extracellular)
   Genes: DCTPP1

1690. prot_Q9H792_exchange
   -> prot_Q9H792  (extracellular)
   Genes: PEAK1

1691. prot_Q9H7B4_exchange
   -> prot_Q9H7B4  (extracellular)
   Genes: SMYD3

1692. prot_Q9H7X0_exchange
   -> prot_Q9H7X0  (extracellular)
   Genes: NAA60

1693. prot_Q9H7Z7_exchange
   -> prot_Q9H7Z7  (extracellular)
   Genes: PTGES2

1694. prot_Q9H845_exchange
   -> prot_Q9H845  (extracellular)
   Genes: ACAD9

1695. prot_Q9H8P0_exchange
   -> prot_Q9H8P0  (extracellular)
   Genes: SRD5A3

1696. prot_Q9H8X2_exchange
   -> prot_Q9H8X2  (extracellular)
   Genes: IPPK

1697. prot_Q9H8X9_exchange
   -> prot_Q9H8X9  (extracellular)
   Genes: ZDHHC11

1698. prot_Q9H903_exchange
   -> prot_Q9H903  (extracellular)
   Genes: MTHFD2L

1699. prot_Q9H999_exchange
   -> prot_Q9H999  (extracellular)
   Genes: PANK3

1700. prot_Q9H9B1_exchange
   -> prot_Q9H9B1  (extracellular)
   Genes: EHMT1

1701. prot_Q9H9Y6_exchange
   -> prot_Q9H9Y6  (extracellular)
   Genes: POLR1B

1702. prot_Q9HA47_exchange
   -> prot_Q9HA47  (extracellular)
   Genes: UCK1

1703. prot_Q9HA64_exchange
   -> prot_Q9HA64  (extracellular)
   Genes: FN3KRP

1704. prot_Q9HA82_exchange
   -> prot_Q9HA82  (extracellular)
   Genes: CERS4

1705. prot_Q9HAB8_exchange
   -> prot_Q9HAB8  (extracellular)
   Genes: PPCS

1706. prot_Q9HAN9_exchange
   -> prot_Q9HAN9  (extracellular)
   Genes: NMNAT1

1707. prot_Q9HAZ1_exchange
   -> prot_Q9HAZ1  (extracellular)
   Genes: CLK4

1708. prot_Q9HBF5_exchange
   -> prot_Q9HBF5  (extracellular)
   Genes: ST20

1709. prot_Q9HBG4_exchange
   -> prot_Q9HBG4  (extracellular)
   Genes: ATP6V0A4

1710. prot_Q9HBH5_exchange
   -> prot_Q9HBH5  (extracellular)
   Genes: RDH14

1711. prot_Q9HBH9_exchange
   -> prot_Q9HBH9  (extracellular)
   Genes: MKNK2

1712. prot_Q9HBI6_exchange
   -> prot_Q9HBI6  (extracellular)
   Genes: CYP4F11

1713. prot_Q9HBU6_exchange
   -> prot_Q9HBU6  (extracellular)
   Genes: ETNK1

1714. prot_Q9HC38_exchange
   -> prot_Q9HC38  (extracellular)
   Genes: GLOD4

1715. prot_Q9HC98_exchange
   -> prot_Q9HC98  (extracellular)
   Genes: NEK6

1716. prot_Q9HCC0_exchange
   -> prot_Q9HCC0  (extracellular)
   Genes: MCCC2

1717. prot_Q9HCG7_exchange
   -> prot_Q9HCG7  (extracellular)
   Genes: GBA2

1718. prot_Q9HCL2_exchange
   -> prot_Q9HCL2  (extracellular)
   Genes: GPAM

1719. prot_Q9HCP0_exchange
   -> prot_Q9HCP0  (extracellular)
   Genes: CSNK1G1

1720. prot_Q9HCU8_exchange
   -> prot_Q9HCU8  (extracellular)
   Genes: POLD4

1721. prot_Q9HD43_exchange
   -> prot_Q9HD43  (extracellular)
   Genes: PTPRH

1722. prot_Q9NNW7_exchange
   -> prot_Q9NNW7  (extracellular)
   Genes: TXNRD2

1723. prot_Q9NP56_exchange
   -> prot_Q9NP56  (extracellular)
   Genes: PDE7B

1724. prot_Q9NP73_exchange
   -> prot_Q9NP73  (extracellular)
   Genes: ALG13

1725. prot_Q9NP77_exchange
   -> prot_Q9NP77  (extracellular)
   Genes: SSU72

1726. prot_Q9NP80_exchange
   -> prot_Q9NP80  (extracellular)
   Genes: PNPLA8

1727. prot_Q9NP87_exchange
   -> prot_Q9NP87  (extracellular)
   Genes: POLM

1728. prot_Q9NPB8_exchange
   -> prot_Q9NPB8  (extracellular)
   Genes: GPCPD1

1729. prot_Q9NPC4_exchange
   -> prot_Q9NPC4  (extracellular)
   Genes: A4GALT

1730. prot_Q9NPF2_exchange
   -> prot_Q9NPF2  (extracellular)
   Genes: CHST11

1731. prot_Q9NPG8_exchange
   -> prot_Q9NPG8  (extracellular)
   Genes: ZDHHC4

1732. prot_Q9NPH0_exchange
   -> prot_Q9NPH0  (extracellular)
   Genes: ACP6

1733. prot_Q9NPH2_exchange
   -> prot_Q9NPH2  (extracellular)
   Genes: ISYNA1

1734. prot_Q9NPJ3_exchange
   -> prot_Q9NPJ3  (extracellular)
   Genes: ACOT13

1735. prot_Q9NQ88_exchange
   -> prot_Q9NQ88  (extracellular)
   Genes: TIGAR

1736. prot_Q9NQR1_exchange
   -> prot_Q9NQR1  (extracellular)
   Genes: KMT5A

1737. prot_Q9NQR4_exchange
   -> prot_Q9NQR4  (extracellular)
   Genes: NIT2

1738. prot_Q9NQU5_exchange
   -> prot_Q9NQU5  (extracellular)
   Genes: ENSG00000137843

1739. prot_Q9NQX3_exchange
   -> prot_Q9NQX3  (extracellular)
   Genes: GPHN

1740. prot_Q9NR19_exchange
   -> prot_Q9NR19  (extracellular)
   Genes: ACSS2

1741. prot_Q9NR20_exchange
   -> prot_Q9NR20  (extracellular)
   Genes: DYRK4

1742. prot_Q9NR33_exchange
   -> prot_Q9NR33  (extracellular)
   Genes: POLE4

1743. prot_Q9NR45_exchange
   -> prot_Q9NR45  (extracellular)
   Genes: NANS

1744. prot_Q9NR48_exchange
   -> prot_Q9NR48  (extracellular)
   Genes: ASH1L

1745. prot_Q9NR63_exchange
   -> prot_Q9NR63  (extracellular)
   Genes: CYP26B1

1746. prot_Q9NR71_exchange
   -> prot_Q9NR71  (extracellular)
   Genes: ASAH2

1747. prot_Q9NRA0_exchange
   -> prot_Q9NRA0  (extracellular)
   Genes: SPHK2

1748. prot_Q9NRB3_exchange
   -> prot_Q9NRB3  (extracellular)
   Genes: CHST12

1749. prot_Q9NRC8_exchange
   -> prot_Q9NRC8  (extracellular)
   Genes: SIRT7

1750. prot_Q9NRF8_exchange
   -> prot_Q9NRF8  (extracellular)
   Genes: CTPS2

1751. prot_Q9NRF9_exchange
   -> prot_Q9NRF9  (extracellular)
   Genes: POLE3

1752. prot_Q9NRH2_exchange
   -> prot_Q9NRH2  (extracellular)
   Genes: SNRK

1753. prot_Q9NRM7_exchange
   -> prot_Q9NRM7  (extracellular)
   Genes: LATS2

1754. prot_Q9NRN7_exchange
   -> prot_Q9NRN7  (extracellular)
   Genes: AASDHPPT

1755. prot_Q9NRP7_exchange
   -> prot_Q9NRP7  (extracellular)
   Genes: STK36

1756. prot_Q9NRR6_exchange
   -> prot_Q9NRR6  (extracellular)
   Genes: INPP5E

1757. prot_Q9NRW4_exchange
   -> prot_Q9NRW4  (extracellular)
   Genes: DUSP22

1758. prot_Q9NRX4_exchange
   -> prot_Q9NRX4  (extracellular)
   Genes: PHPT1

1759. prot_Q9NRZ5_exchange
   -> prot_Q9NRZ5  (extracellular)
   Genes: AGPAT4

1760. prot_Q9NRZ7_exchange
   -> prot_Q9NRZ7  (extracellular)
   Genes: AGPAT3

1761. prot_Q9NS00_exchange
   -> prot_Q9NS00  (extracellular)
   Genes: C1GALT1

1762. prot_Q9NS84_exchange
   -> prot_Q9NS84  (extracellular)
   Genes: CHST7

1763. prot_Q9NSD9_exchange
   -> prot_Q9NSD9  (extracellular)
   Genes: FARSB

1764. prot_Q9NST1_exchange
   -> prot_Q9NST1  (extracellular)
   Genes: PNPLA3

1765. prot_Q9NSU2_exchange
   -> prot_Q9NSU2  (extracellular)
   Genes: TREX1

1766. prot_Q9NSY1_exchange
   -> prot_Q9NSY1  (extracellular)
   Genes: BMP2K

1767. prot_Q9NTG7_exchange
   -> prot_Q9NTG7  (extracellular)
   Genes: SIRT3

1768. prot_Q9NTJ4_exchange
   -> prot_Q9NTJ4  (extracellular)
   Genes: MAN2C1

1769. prot_Q9NTJ5_exchange
   -> prot_Q9NTJ5  (extracellular)
   Genes: SACM1L

1770. prot_Q9NUB1_exchange
   -> prot_Q9NUB1  (extracellular)
   Genes: ACSS1

1771. prot_Q9NUD9_exchange
   -> prot_Q9NUD9  (extracellular)
   Genes: PIGV

1772. prot_Q9NUE0_exchange
   -> prot_Q9NUE0  (extracellular)
   Genes: ZDHHC18

1773. prot_Q9NUI1_exchange
   -> prot_Q9NUI1  (extracellular)
   Genes: DECR2

1774. prot_Q9NUN7_exchange
   -> prot_Q9NUN7  (extracellular)
   Genes: ACER3

1775. prot_Q9NUQ2_exchange
   -> prot_Q9NUQ2  (extracellular)
   Genes: AGPAT5

1776. prot_Q9NUV7_exchange
   -> prot_Q9NUV7  (extracellular)
   Genes: SPTLC3

1777. prot_Q9NVE7_exchange
   -> prot_Q9NVE7  (extracellular)
   Genes: PANK4

1778. prot_Q9NVF9_exchange
   -> prot_Q9NVF9  (extracellular)
   Genes: ETNK2

1779. prot_Q9NVH6_exchange
   -> prot_Q9NVH6  (extracellular)
   Genes: TMLHE

1780. prot_Q9NVS9_exchange
   -> prot_Q9NVS9  (extracellular)
   Genes: PNPO

1781. prot_Q9NVU0_exchange
   -> prot_Q9NVU0  (extracellular)
   Genes: POLR3E

1782. prot_Q9NVV4_exchange
   -> prot_Q9NVV4  (extracellular)
   Genes: MTPAP

1783. prot_Q9NW08_exchange
   -> prot_Q9NW08  (extracellular)
   Genes: POLR3B

1784. prot_Q9NWM0_exchange
   -> prot_Q9NWM0  (extracellular)
   Genes: SMOX

1785. prot_Q9NWU1_exchange
   -> prot_Q9NWU1  (extracellular)
   Genes: OXSM

1786. prot_Q9NWW6_exchange
   -> prot_Q9NWW6  (extracellular)
   Genes: NMRK1

1787. prot_Q9NWW9_exchange
   -> prot_Q9NWW9  (extracellular)
   Genes: PLAAT2

1788. prot_Q9NWZ3_exchange
   -> prot_Q9NWZ3  (extracellular)
   Genes: IRAK4

1789. prot_Q9NWZ5_exchange
   -> prot_Q9NWZ5  (extracellular)
   Genes: UCKL1

1790. prot_Q9NX14_exchange
   -> prot_Q9NX14  (extracellular)
   Genes: NDUFB11

1791. prot_Q9NX62_exchange
   -> prot_Q9NX62  (extracellular)
   Genes: BPNT2

1792. prot_Q9NXA8_exchange
   -> prot_Q9NXA8  (extracellular)
   Genes: SIRT5

1793. prot_Q9NXE4_exchange
   -> prot_Q9NXE4  (extracellular)
   Genes: SMPD4

1794. prot_Q9NXF8_exchange
   -> prot_Q9NXF8  (extracellular)
   Genes: ZDHHC7

1795. prot_Q9NXR7_exchange
   -> prot_Q9NXR7  (extracellular)
   Genes: BABAM2

1796. prot_Q9NY97_exchange
   -> prot_Q9NY97  (extracellular)
   Genes: B3GNT2

1797. prot_Q9NYA1_exchange
   -> prot_Q9NYA1  (extracellular)
   Genes: SPHK1

1798. prot_Q9NYG2_exchange
   -> prot_Q9NYG2  (extracellular)
   Genes: ZDHHC3

1799. prot_Q9NYL2_exchange
   -> prot_Q9NYL2  (extracellular)
   Genes: MAP3K20

1800. prot_Q9NYP7_exchange
   -> prot_Q9NYP7  (extracellular)
   Genes: ELOVL5

1801. prot_Q9NYU1_exchange
   -> prot_Q9NYU1  (extracellular)
   Genes: UGGT2

1802. prot_Q9NYU2_exchange
   -> prot_Q9NYU2  (extracellular)
   Genes: UGGT1

1803. prot_Q9NYV4_exchange
   -> prot_Q9NYV4  (extracellular)
   Genes: CDK12

1804. prot_Q9NYW8_exchange
   -> prot_Q9NYW8  (extracellular)
   Genes: RBAK

1805. prot_Q9NYY3_exchange
   -> prot_Q9NYY3  (extracellular)
   Genes: PLK2

1806. prot_Q9NZ01_exchange
   -> prot_Q9NZ01  (extracellular)
   Genes: TECR

1807. prot_Q9NZB8_exchange
   -> prot_Q9NZB8  (extracellular)
   Genes: MOCS1

1808. prot_Q9NZC7_exchange
   -> prot_Q9NZC7  (extracellular)
   Genes: WWOX

1809. prot_Q9NZJ5_exchange
   -> prot_Q9NZJ5  (extracellular)
   Genes: EIF2AK3

1810. prot_Q9NZJ6_exchange
   -> prot_Q9NZJ6  (extracellular)
   Genes: COQ3

1811. prot_Q9NZJ9_exchange
   -> prot_Q9NZJ9  (extracellular)
   Genes: NUDT4

1812. prot_Q9NZL6_exchange
   -> prot_Q9NZL6  (extracellular)
   Genes: RGL1

1813. prot_Q9NZL9_exchange
   -> prot_Q9NZL9  (extracellular)
   Genes: MAT2B

1814. prot_Q9P035_exchange
   -> prot_Q9P035  (extracellular)
   Genes: HACD3

1815. prot_Q9P0J0_exchange
   -> prot_Q9P0J0  (extracellular)
   Genes: NDUFA13

1816. prot_Q9P0J1_exchange
   -> prot_Q9P0J1  (extracellular)
   Genes: PDP1

1817. prot_Q9P0L0_exchange
   -> prot_Q9P0L0  (extracellular)
   Genes: VAPA

1818. prot_Q9P1U0_exchange
   -> prot_Q9P1U0  (extracellular)
   Genes: POLR1H

1819. prot_Q9P1W9_exchange
   -> prot_Q9P1W9  (extracellular)
   Genes: PIM2

1820. prot_Q9P1Z3_exchange
   -> prot_Q9P1Z3  (extracellular)
   Genes: HCN3

1821. prot_Q9P212_exchange
   -> prot_Q9P212  (extracellular)
   Genes: PLCE1

1822. prot_Q9P289_exchange
   -> prot_Q9P289  (extracellular)
   Genes: STK26

1823. prot_Q9P2E5_exchange
   -> prot_Q9P2E5  (extracellular)
   Genes: CHPF2

1824. prot_Q9P2J5_exchange
   -> prot_Q9P2J5  (extracellular)
   Genes: LARS1

1825. prot_Q9P2J9_exchange
   -> prot_Q9P2J9  (extracellular)
   Genes: PDP2

1826. prot_Q9P2K8_exchange
   -> prot_Q9P2K8  (extracellular)
   Genes: EIF2AK4

1827. prot_Q9P2R7_exchange
   -> prot_Q9P2R7  (extracellular)
   Genes: SUCLA2

1828. prot_Q9P2T1_exchange
   -> prot_Q9P2T1  (extracellular)
   Genes: GMPR2

1829. prot_Q9P2X0_exchange
   -> prot_Q9P2X0  (extracellular)
   Genes: DPM3

1830. prot_Q9UBC3_exchange
   -> prot_Q9UBC3  (extracellular)
   Genes: DNMT3B

1831. prot_Q9UBD9_exchange
   -> prot_Q9UBD9  (extracellular)
   Genes: CLCF1

1832. prot_Q9UBE8_exchange
   -> prot_Q9UBE8  (extracellular)
   Genes: NLK

1833. prot_Q9UBF8_exchange
   -> prot_Q9UBF8  (extracellular)
   Genes: PI4KB

1834. prot_Q9UBL6_exchange
   -> prot_Q9UBL6  (extracellular)
   Genes: CPNE7

1835. prot_Q9UBM1_exchange
   -> prot_Q9UBM1  (extracellular)
   Genes: PEMT

1836. prot_Q9UBM7_exchange
   -> prot_Q9UBM7  (extracellular)
   Genes: DHCR7

1837. prot_Q9UBQ0_exchange
   -> prot_Q9UBQ0  (extracellular)
   Genes: VPS29

1838. prot_Q9UBQ6_exchange
   -> prot_Q9UBQ6  (extracellular)
   Genes: EXTL2

1839. prot_Q9UBQ7_exchange
   -> prot_Q9UBQ7  (extracellular)
   Genes: GRHPR

1840. prot_Q9UBR2_exchange
   -> prot_Q9UBR2  (extracellular)
   Genes: CTSZ

1841. prot_Q9UBS0_exchange
   -> prot_Q9UBS0  (extracellular)
   Genes: RPS6KB2

1842. prot_Q9UBT6_exchange
   -> prot_Q9UBT6  (extracellular)
   Genes: POLK

1843. prot_Q9UBV7_exchange
   -> prot_Q9UBV7  (extracellular)
   Genes: B4GALT7

1844. prot_Q9UBX1_exchange
   -> prot_Q9UBX1  (extracellular)
   Genes: CTSF

1845. prot_Q9UBX8_exchange
   -> prot_Q9UBX8  (extracellular)
   Genes: B4GALT6

1846. prot_Q9UDR5_exchange
   -> prot_Q9UDR5  (extracellular)
   Genes: AASS

1847. prot_Q9UDW1_exchange
   -> prot_Q9UDW1  (extracellular)
   Genes: UQCR10

1848. prot_Q9UEE5_exchange
   -> prot_Q9UEE5  (extracellular)
   Genes: STK17A

1849. prot_Q9UEW8_exchange
   -> prot_Q9UEW8  (extracellular)
   Genes: STK39

1850. prot_Q9UG56_exchange
   -> prot_Q9UG56  (extracellular)
   Genes: PISD

1851. prot_Q9UGJ0_exchange
   -> prot_Q9UGJ0  (extracellular)
   Genes: PRKAG2

1852. prot_Q9UGP5_exchange
   -> prot_Q9UGP5  (extracellular)
   Genes: POLL

1853. prot_Q9UHD2_exchange
   -> prot_Q9UHD2  (extracellular)
   Genes: TBK1

1854. prot_Q9UHG3_exchange
   -> prot_Q9UHG3  (extracellular)
   Genes: PCYOX1

1855. prot_Q9UHH9_exchange
   -> prot_Q9UHH9  (extracellular)
   Genes: IP6K2

1856. prot_Q9UHK6_exchange
   -> prot_Q9UHK6  (extracellular)
   Genes: AMACR

1857. prot_Q9UHN1_exchange
   -> prot_Q9UHN1  (extracellular)
   Genes: POLG2

1858. prot_Q9UHQ9_exchange
   -> prot_Q9UHQ9  (extracellular)
   Genes: CYB5R1

1859. prot_Q9UHY7_exchange
   -> prot_Q9UHY7  (extracellular)
   Genes: ENOPH1

1860. prot_Q9UI09_exchange
   -> prot_Q9UI09  (extracellular)
   Genes: NDUFA12

1861. prot_Q9UI12_exchange
   -> prot_Q9UI12  (extracellular)
   Genes: ATP6V1H

1862. prot_Q9UIJ5_exchange
   -> prot_Q9UIJ5  (extracellular)
   Genes: ZDHHC2

1863. prot_Q9UIJ7_exchange
   -> prot_Q9UIJ7  (extracellular)
   Genes: AK3

1864. prot_Q9UIK4_exchange
   -> prot_Q9UIK4  (extracellular)
   Genes: DAPK2

1865. prot_Q9UIY3_exchange
   -> prot_Q9UIY3  (extracellular)
   Genes: RWDD2A

1866. prot_Q9UJ14_exchange
   -> prot_Q9UJ14  (extracellular)
   Genes: GGT7

1867. prot_Q9UJ37_exchange
   -> prot_Q9UJ37  (extracellular)
   Genes: ST6GALNAC2

1868. prot_Q9UJ70_exchange
   -> prot_Q9UJ70  (extracellular)
   Genes: NAGK

1869. prot_Q9UJ83_exchange
   -> prot_Q9UJ83  (extracellular)
   Genes: HACL1

1870. prot_Q9UJA2_exchange
   -> prot_Q9UJA2  (extracellular)
   Genes: CRLS1

1871. prot_Q9UKE5_exchange
   -> prot_Q9UKE5  (extracellular)
   Genes: TNIK

1872. prot_Q9UKG9_exchange
   -> prot_Q9UKG9  (extracellular)
   Genes: CROT

1873. prot_Q9UKI8_exchange
   -> prot_Q9UKI8  (extracellular)
   Genes: TLK1

1874. prot_Q9UKK9_exchange
   -> prot_Q9UKK9  (extracellular)
   Genes: NUDT5

1875. prot_Q9UKM7_exchange
   -> prot_Q9UKM7  (extracellular)
   Genes: MAN1B1

1876. prot_Q9UKU7_exchange
   -> prot_Q9UKU7  (extracellular)
   Genes: ACAD8

1877. prot_Q9UKX7_exchange
   -> prot_Q9UKX7  (extracellular)
   Genes: NUP50

1878. prot_Q9UL01_exchange
   -> prot_Q9UL01  (extracellular)
   Genes: DSE

1879. prot_Q9UL12_exchange
   -> prot_Q9UL12  (extracellular)
   Genes: SARDH

1880. prot_Q9UL54_exchange
   -> prot_Q9UL54  (extracellular)
   Genes: TAOK2

1881. prot_Q9ULC5_exchange
   -> prot_Q9ULC5  (extracellular)
   Genes: ACSL5

1882. prot_Q9ULC6_exchange
   -> prot_Q9ULC6  (extracellular)
   Genes: PADI1

1883. prot_Q9ULC8_exchange
   -> prot_Q9ULC8  (extracellular)
   Genes: ZDHHC8

1884. prot_Q9ULL4_exchange
   -> prot_Q9ULL4  (extracellular)
   Genes: PLXNB3

1885. prot_Q9ULV0_exchange
   -> prot_Q9ULV0  (extracellular)
   Genes: MYO5B

1886. prot_Q9UM21_exchange
   -> prot_Q9UM21  (extracellular)
   Genes: MGAT4A

1887. prot_Q9UMN6_exchange
   -> prot_Q9UMN6  (extracellular)
   Genes: KMT2B

1888. prot_Q9UMR5_exchange
   -> prot_Q9UMR5  (extracellular)
   Genes: PPT2

1889. prot_Q9UNA4_exchange
   -> prot_Q9UNA4  (extracellular)
   Genes: POLI

1890. prot_Q9UNH5_exchange
   -> prot_Q9UNH5  (extracellular)
   Genes: CDC14A

1891. prot_Q9UNI6_exchange
   -> prot_Q9UNI6  (extracellular)
   Genes: DUSP12

1892. prot_Q9UNP4_exchange
   -> prot_Q9UNP4  (extracellular)
   Genes: ST3GAL5

1893. prot_Q9UNU6_exchange
   -> prot_Q9UNU6  (extracellular)
   Genes: CYP8B1

1894. prot_Q9UNW1_exchange
   -> prot_Q9UNW1  (extracellular)
   Genes: MINPP1

1895. prot_Q9UPE1_exchange
   -> prot_Q9UPE1  (extracellular)
   Genes: SRPK3

1896. prot_Q9UPQ8_exchange
   -> prot_Q9UPQ8  (extracellular)
   Genes: DOLK

1897. prot_Q9UPQ9_exchange
   -> prot_Q9UPQ9  (extracellular)
   Genes: TNRC6B

1898. prot_Q9UPR0_exchange
   -> prot_Q9UPR0  (extracellular)
   Genes: PLCL2

1899. prot_Q9UPS6_exchange
   -> prot_Q9UPS6  (extracellular)
   Genes: SETD1B

1900. prot_Q9UPZ9_exchange
   -> prot_Q9UPZ9  (extracellular)
   Genes: CILK1

1901. prot_Q9UQ07_exchange
   -> prot_Q9UQ07  (extracellular)
   Genes: MOK

1902. prot_Q9UQ49_exchange
   -> prot_Q9UQ49  (extracellular)
   Genes: NEU3

1903. prot_Q9UQ53_exchange
   -> prot_Q9UQ53  (extracellular)
   Genes: MGAT4B

1904. prot_Q9UQ88_exchange
   -> prot_Q9UQ88  (extracellular)
   Genes: CDK11A

1905. prot_Q9UQB9_exchange
   -> prot_Q9UQB9  (extracellular)
   Genes: AURKC

1906. prot_Q9UQK1_exchange
   -> prot_Q9UQK1  (extracellular)
   Genes: PPP1R3C

1907. prot_Q9Y217_exchange
   -> prot_Q9Y217  (extracellular)
   Genes: MTMR6

1908. prot_Q9Y223_exchange
   -> prot_Q9Y223  (extracellular)
   Genes: GNE

1909. prot_Q9Y227_exchange
   -> prot_Q9Y227  (extracellular)
   Genes: ENTPD4

1910. prot_Q9Y233_exchange
   -> prot_Q9Y233  (extracellular)
   Genes: ENSG00000112541

1911. prot_Q9Y234_exchange
   -> prot_Q9Y234  (extracellular)
   Genes: LIPT1

1912. prot_Q9Y243_exchange
   -> prot_Q9Y243  (extracellular)
   Genes: AKT3

1913. prot_Q9Y251_exchange
   -> prot_Q9Y251  (extracellular)
   Genes: HPSE

1914. prot_Q9Y253_exchange
   -> prot_Q9Y253  (extracellular)
   Genes: POLH

1915. prot_Q9Y259_exchange
   -> prot_Q9Y259  (extracellular)
   Genes: CHKB

1916. prot_Q9Y274_exchange
   -> prot_Q9Y274  (extracellular)
   Genes: ST3GAL6

1917. prot_Q9Y278_exchange
   -> prot_Q9Y278  (extracellular)
   Genes: HS3ST2

1918. prot_Q9Y285_exchange
   -> prot_Q9Y285  (extracellular)
   Genes: FARSA

1919. prot_Q9Y2A9_exchange
   -> prot_Q9Y2A9  (extracellular)
   Genes: B3GNT3

1920. prot_Q9Y2B2_exchange
   -> prot_Q9Y2B2  (extracellular)
   Genes: PIGL

1921. prot_Q9Y2C2_exchange
   -> prot_Q9Y2C2  (extracellular)
   Genes: UST

1922. prot_Q9Y2C3_exchange
   -> prot_Q9Y2C3  (extracellular)
   Genes: B3GALT5

1923. prot_Q9Y2D0_exchange
   -> prot_Q9Y2D0  (extracellular)
   Genes: CA5B

1924. prot_Q9Y2E5_exchange
   -> prot_Q9Y2E5  (extracellular)
   Genes: MAN2B2

1925. prot_Q9Y2H1_exchange
   -> prot_Q9Y2H1  (extracellular)
   Genes: STK38L

1926. prot_Q9Y2H2_exchange
   -> prot_Q9Y2H2  (extracellular)
   Genes: INPP5F

1927. prot_Q9Y2H9_exchange
   -> prot_Q9Y2H9  (extracellular)
   Genes: MAST1

1928. prot_Q9Y2I7_exchange
   -> prot_Q9Y2I7  (extracellular)
   Genes: PIKFYVE

1929. prot_Q9Y2K2_exchange
   -> prot_Q9Y2K2  (extracellular)
   Genes: SIK3

1930. prot_Q9Y2P5_exchange
   -> prot_Q9Y2P5  (extracellular)
   Genes: SLC27A5

1931. prot_Q9Y2Q0_exchange
   -> prot_Q9Y2Q0  (extracellular)
   Genes: ATP8A1

1932. prot_Q9Y2Q3_exchange
   -> prot_Q9Y2Q3  (extracellular)
   Genes: GSTK1

1933. prot_Q9Y2S2_exchange
   -> prot_Q9Y2S2  (extracellular)
   Genes: CRYL1

1934. prot_Q9Y2T4_exchange
   -> prot_Q9Y2T4  (extracellular)
   Genes: PPP2R2C

1935. prot_Q9Y2U5_exchange
   -> prot_Q9Y2U5  (extracellular)
   Genes: MAP3K2

1936. prot_Q9Y2Y1_exchange
   -> prot_Q9Y2Y1  (extracellular)
   Genes: POLR3K

1937. prot_Q9Y2Z9_exchange
   -> prot_Q9Y2Z9  (extracellular)
   Genes: COQ6

1938. prot_Q9Y303_exchange
   -> prot_Q9Y303  (extracellular)
   Genes: AMDHD2

1939. prot_Q9Y305_exchange
   -> prot_Q9Y305  (extracellular)
   Genes: ACOT9

1940. prot_Q9Y315_exchange
   -> prot_Q9Y315  (extracellular)
   Genes: DERA

1941. prot_Q9Y371_exchange
   -> prot_Q9Y371  (extracellular)
   Genes: SH3GLB1

1942. prot_Q9Y397_exchange
   -> prot_Q9Y397  (extracellular)
   Genes: ZDHHC9

1943. prot_Q9Y3D8_exchange
   -> prot_Q9Y3D8  (extracellular)
   Genes: AK6

1944. prot_Q9Y3L3_exchange
   -> prot_Q9Y3L3  (extracellular)
   Genes: SH3BP1

1945. prot_Q9Y463_exchange
   -> prot_Q9Y463  (extracellular)
   Genes: DYRK1B

1946. prot_Q9Y487_exchange
   -> prot_Q9Y487  (extracellular)
   Genes: ATP6V0A2

1947. prot_Q9Y4C5_exchange
   -> prot_Q9Y4C5  (extracellular)
   Genes: CHST2

1948. prot_Q9Y4D2_exchange
   -> prot_Q9Y4D2  (extracellular)
   Genes: DAGLA

1949. prot_Q9Y4K0_exchange
   -> prot_Q9Y4K0  (extracellular)
   Genes: LOXL2

1950. prot_Q9Y4K4_exchange
   -> prot_Q9Y4K4  (extracellular)
   Genes: MAP4K5

1951. prot_Q9Y4X1_exchange
   -> prot_Q9Y4X1  (extracellular)
   Genes: UGT2A1

1952. prot_Q9Y530_exchange
   -> prot_Q9Y530  (extracellular)
   Genes: OARD1

1953. prot_Q9Y535_exchange
   -> prot_Q9Y535  (extracellular)
   Genes: POLR3H

1954. prot_Q9Y5B0_exchange
   -> prot_Q9Y5B0  (extracellular)
   Genes: CTDP1

1955. prot_Q9Y5B8_exchange
   -> prot_Q9Y5B8  (extracellular)
   Genes: NME7

1956. prot_Q9Y5K8_exchange
   -> prot_Q9Y5K8  (extracellular)
   Genes: ATP6V1D

1957. prot_Q9Y5P4_exchange
   -> prot_Q9Y5P4  (extracellular)
   Genes: CERT1

1958. prot_Q9Y5P6_exchange
   -> prot_Q9Y5P6  (extracellular)
   Genes: GMPPB

1959. prot_Q9Y5P8_exchange
   -> prot_Q9Y5P8  (extracellular)
   Genes: ENSG00000167393

1960. prot_Q9Y5Q0_exchange
   -> prot_Q9Y5Q0  (extracellular)
   Genes: FADS3

1961. prot_Q9Y5S2_exchange
   -> prot_Q9Y5S2  (extracellular)
   Genes: CDC42BPB

1962. prot_Q9Y5X9_exchange
   -> prot_Q9Y5X9  (extracellular)
   Genes: LIPG

1963. prot_Q9Y5Z9_exchange
   -> prot_Q9Y5Z9  (extracellular)
   Genes: UBIAD1

1964. prot_Q9Y600_exchange
   -> prot_Q9Y600  (extracellular)
   Genes: CSAD

1965. prot_Q9Y617_exchange
   -> prot_Q9Y617  (extracellular)
   Genes: PSAT1

1966. prot_Q9Y662_exchange
   -> prot_Q9Y662  (extracellular)
   Genes: HS3ST3B1

1967. prot_Q9Y672_exchange
   -> prot_Q9Y672  (extracellular)
   Genes: ALG6

1968. prot_Q9Y673_exchange
   -> prot_Q9Y673  (extracellular)
   Genes: ALG5

1969. prot_Q9Y6A9_exchange
   -> prot_Q9Y6A9  (extracellular)
   Genes: SPCS1

1970. prot_Q9Y6E0_exchange
   -> prot_Q9Y6E0  (extracellular)
   Genes: STK24

1971. prot_Q9Y6J8_exchange
   -> prot_Q9Y6J8  (extracellular)
   Genes: STYXL1

1972. prot_Q9Y6K0_exchange
   -> prot_Q9Y6K0  (extracellular)
   Genes: CEPT1

1973. prot_Q9Y6K1_exchange
   -> prot_Q9Y6K1  (extracellular)
   Genes: DNMT3A

1974. prot_Q9Y6K8_exchange
   -> prot_Q9Y6K8  (extracellular)
   Genes: AK5

1975. prot_Q9Y6M4_exchange
   -> prot_Q9Y6M4  (extracellular)
   Genes: CSNK1G3

1976. prot_Q9Y6M9_exchange
   -> prot_Q9Y6M9  (extracellular)
   Genes: NDUFB9

1977. prot_Q9Y6R4_exchange
   -> prot_Q9Y6R4  (extracellular)
   Genes: MAP3K4

1978. prot_Q9Y6W6_exchange
   -> prot_Q9Y6W6  (extracellular)
   Genes: DUSP10